One subsystem of Path2Models BMID000000141106, a genome-scale metabolic model of Shewanella woodyi (strain ATCC 51908 / MS32): 1 reaction and 2 genes.
The model assigns no subsystems; reactions are grouped by the KEGG pathway of their KEGG reaction, so a group may be only a fragment of its pathway. Arrows are two-way because the pipeline did not curate directions.

1. S-Adenosyl-L-methionine:thiopurine S-methyltransferase, EC 2.1.1.67
   H(+) + 6-methylthiopurine + S-adenosyl-L-homocysteine <-> purine-6-thiol + S-adenosyl-L-methionine  (intracellular)
   Genes: MetaCyc_GI2C_3553_MONOMER or MetaCyc_GI2C_4288_MONOMER
   KEGG R03701, R08236

Genes: MetaCyc_GI2C_3553_MONOMER, MetaCyc_GI2C_4288_MONOMER

Subsystem: Drug metabolism - other enzymes